KBase model GCF_001886815.1: One carbon pool by folate
Organism: Caldithrix abyssi DSM 13497
6 reactions and 3 genes.
The model file names no subsystems; reactions are grouped by the subsystem or pathway that their identifiers have in BiGG, VMH, KEGG or MetaCyc, so a group may be only a fragment of its pathway.

reaction | equation | compartment | EC | gene rule | PMID
5-methyltetrahydrofolate:NADP+ oxidoreductase | NADP + 5-Methyltetrahydrofolate <=> NADPH + H+ + 5-10-Methylenetetrahydrofolate | cytosol | 1.5.1.20 | Cabys_RS17610 | -
5,10-methylenetetrahydrofolate:NADP+ oxidoreductase | NADP + 5-10-Methylenetetrahydrofolate <=> NADPH + 5-10-Methenyltetrahydrofolate | cytosol | 1.5.1.5 | Cabys_RS12365 | -
5,10-Methenyltetrahydrofolate 5-hydrolase(decyclizing) | H2O + 5-10-Methenyltetrahydrofolate <=> H+ + 10-Formyltetrahydrofolate | cytosol | 3.5.4.9 | Cabys_RS12365 | -
5-methyltetrahydrofolate:NAD+ oxidoreductase | NAD + 5-Methyltetrahydrofolate <=> NADH + H+ + 5-10-Methylenetetrahydrofolate | cytosol | 1.5.1.20 | Cabys_RS17610 | -
5,6,7,8-Tetrahydrofolate:NADP+ oxidoreductase | NADP + Tetrahydrofolate <=> NADPH + H+ + Dihydrofolate | cytosol | 1.5.1.3 | Cabys_RS03325 | -
Dihydrofolate:NADP+ oxidoreductase | NADP + Dihydrofolate <=> NADPH + H+ + Folate | cytosol | 1.5.1.3 | Cabys_RS03325 | -

Genes: Cabys_RS17610, Cabys_RS12365, Cabys_RS03325